SRR9220460.asm1 (Gibbons-Lab/2021_microbiome_course_data): Fatty acid synthesis
Organism: an organism or community that the file does not name
4 reactions and 6 genes.
The model file names no subsystems; reactions are grouped by the subsystem or pathway that their identifiers have in BiGG, VMH, KEGG or MetaCyc, so a group may be only a fragment of its pathway.

- Dodecanoyl-ACP (n-C12:0ACP) + 2 H+ + Malonyl-[acyl-carrier protein] + NADPH -> Acyl carrier protein + CO2 + H2O + NADP+ + Cis-tetradec-7-enoyl-[acyl-carrier protein] (n-C14:1) in the cytosol. Fatty acid biosynthesis (n-C14:1), encoded by (k141_176_12 and k141_316_30 and k141_316_32 and k141_49_2) or (k141_316_30 and k141_316_31 and k141_316_32 and k141_49_2). MetaNetX MNXR99417.
- Acetyl-CoA + 23 H+ + 8 Malonyl CoA + 16 NADPH -> 8 CO2 + 9 CoA + 7 H2O + 16 NADP+ + Octadecanoate (n-C18:0) in the cytosol. B-ketoacyl synthetase (octadecanoate) (EC 2.3.1.41), encoded by (k141_316_30 and k141_316_31 and k141_316_32) or (k141_316_30 and k141_316_31 and k141_316_32 and k141_316_34). MetaNetX MNXR100911.
- Acetyl-CoA + 22 H+ + 8 Malonyl CoA + 15 NADPH -> 8 CO2 + 9 CoA + 7 H2O + 15 NADP+ + Octadecenoate (n-C18:1) in the cytosol. B-ketoacyl synthetase (n-C18:1), encoded by (k141_316_30 and k141_316_31 and k141_316_32) or (k141_316_30 and k141_316_31 and k141_316_32 and k141_316_34). MetaNetX MNXR100915.
- Acetyl-CoA + 19 H+ + 7 Malonyl CoA + 13 NADPH -> 7 CO2 + 8 CoA + 6 H2O + Hexadecenoate (n-C16:1) + 13 NADP+ in the cytosol. B-ketoacyl synthetase (n-C16:1), encoded by (k141_316_30 and k141_316_31 and k141_316_32) or (k141_316_30 and k141_316_31 and k141_316_32 and k141_316_34). MetaNetX MNXR100923.